AGORA 1.03 Bacteroides sp. D2: Bile acid metabolism
Organism: Bacteroides sp. D2
3 reactions and 1 gene.

- Cholate + NAD+ ⇌ 3alpha,12alpha-Dihydroxy-7-oxo-5beta-cholanate + H+ + NADH in the cytosol. 7-alpha-hydroxysteroid dehydrogenase, encoded by 556259.3.peg.3649.
- Cholate [extracellular space] + NAD+ [cytosol] ⇌ 3alpha,12alpha-Dihydroxy-7-oxo-5beta-cholanate [extracellular space] + H+ [cytosol] + NADH [cytosol]. 7-alpha hydroxysteroid dehydrogenase, NAD+ dependent, cholate specific, encoded by 556259.3.peg.3649.
- chenodeoxycholate [extracellular space] + NAD+ [cytosol] ⇌ 7-Dehydrochenodeoxycholate [extracellular space] + H+ [cytosol] + NADH [cytosol]. 7-alpha hydroxysteroid dehydrogenase, NAD+ dependent, chenodeoxycholate specific, encoded by 556259.3.peg.3649.